# Galactose metabolism - Bacillus thuringiensis HD-771
KEGG pathway bti00052
Organism: Bacillus thuringiensis HD-771 (Prokaryotes > Bacteria > Bacilli > Bacillus)
The steps and any description are KEGG's general ones. This genome's genes are matched to them by orthology.
Class: Metabolism > Carbohydrate metabolism

## Reactions
UDP-alpha-D-galactose <=> UDP-glucose. UDP-glucose <=> UDP-alpha-D-galactose (R00291, EC 5.1.3.2). Catalysed by UDP-glucose 4-epimerase: BTG_21125, BTG_22065.
D-Tagatose 6-phosphate <=> D-Tagatose 1,6-bisphosphate. D-Tagatose 6-phosphate + ATP <=> D-Tagatose 1,6-bisphosphate + ADP (R03236, EC 2.7.1.11). Catalysed by 6-phosphofructokinase 1: BTG_25865.
D-Tagatose 6-phosphate <=> D-Tagatose 1,6-bisphosphate. CTP + D-Tagatose 6-phosphate <=> CDP + D-Tagatose 1,6-bisphosphate (R03237, EC 2.7.1.11). Catalysed by 6-phosphofructokinase 1: BTG_25865.
D-Tagatose 6-phosphate <=> D-Tagatose 1,6-bisphosphate. UTP + D-Tagatose 6-phosphate <=> UDP + D-Tagatose 1,6-bisphosphate (R03238, EC 2.7.1.11). Catalysed by 6-phosphofructokinase 1: BTG_25865.
D-Tagatose 6-phosphate <=> D-Tagatose 1,6-bisphosphate. ITP + D-Tagatose 6-phosphate <=> IDP + D-Tagatose 1,6-bisphosphate (R03239, EC 2.7.1.11). Catalysed by 6-phosphofructokinase 1: BTG_25865.
alpha-D-Glucose <=> alpha-D-Glucose 6-phosphate. ATP + alpha-D-Glucose <=> ADP + alpha-D-Glucose 6-phosphate (R01786, EC 2.7.1.2). Catalysed by glucokinase: BTG_27815.
Sucrose => D-Glucose + D-Fructose. Sucrose + H2O <=> D-Fructose + D-Glucose (R00801, EC 3.2.1.10, 3.2.1.20). Catalysed by oligo-1,6-glucosidase: BTG_29345; alpha-glucosidase: BTG_19025.
D-Glucose 1-phosphate <=> UDP-glucose. UTP + D-Glucose 1-phosphate <=> Diphosphate + UDP-glucose (R00289, EC 2.7.7.9). Catalysed by UTP--glucose-1-phosphate uridylyltransferase: BTG_22030, BTG_24280.
D-Glucose 1-phosphate <=> alpha-D-Glucose 6-phosphate (R00959, EC 5.4.2.2). Catalysed by phosphoglucomutase: BTG_24275.

## Compounds on the reference map, across all species
UDP-glucose; D-Glucose; UDP-alpha-D-galactose; D-Fructose 6-phosphate; Sucrose; D-Fructose; D-Glucose 1-phosphate; Glycerone phosphate; Glycerol; D-Glyceraldehyde 3-phosphate; D-Galactose; myo-Inositol; D-Mannose; Lactose; alpha-D-Glucose; alpha-D-Galactose 1-phosphate; Raffinose; D-Glyceraldehyde; alpha-D-Glucose 6-phosphate; D-Sorbitol; D-Tagatose; D-Galactonate; alpha-D-Galactose; D-Tagatose 6-phosphate; D-Galactose 6-phosphate; N-Acetyl-D-galactosamine; 2-Dehydro-3-deoxy-D-galactonate; alpha-D-Galactosyl-(1->3)-1D-myo-inositol; 2-Dehydro-3-deoxy-6-phospho-D-galactonate; Stachyose; Galactitol; D-Galactosamine; D-Galactono-1,5-lactone; D-Galactono-1,4-lactone; UDP-alpha-D-galactofuranose; D-Tagatose 1,6-bisphosphate; Lactose 6'-phosphate; Melibiitol; Epimelibiose; 3-beta-D-Galactosyl-sn-glycerol; Melibiose; D-Gal alpha 1->6D-Gal alpha 1->6D-Glucose; Galactan; Galactitol 1-phosphate; N-Acetyl-D-galactosamine 6-phosphate; D-Galactosamine 6-phosphate

## Related pathways
Glycolysis / Gluconeogenesis; Pentose phosphate pathway; Pentose and glucuronate interconversions; Fructose and mannose metabolism; Amino sugar and nucleotide sugar metabolism
